One subsystem of KB1 (AGStecher/OMM12-Resource), a genome-scale metabolic model of Enterococcus faecalis: 37 reactions and 14 genes.

reaction | equation | compartment | EC | gene rule | PMID
2-phospho-D-glycerate hydro-lyase (phosphoenolpyruvate-forming) | 2-Phospho-D-glycerate <=> H2O + Phosphoenolpyruvate | cytosol | 4.2.1.11 | QQR12477_1 | -
ATP:pyruvate 2-O-phosphotransferase | H+ + ADP + Phosphoenolpyruvate => Pyruvate + ATP | cytosol | 2.7.1.40 | QQR11745_1 | -
GTP:pyruvate 2-O-phosphotransferase | H+ + Phosphoenolpyruvate + GDP => Pyruvate + GTP | cytosol | 2.7.1.40 | QQR11745_1 | -
CTP:pyruvate 2-O-phosphotransferase | H+ + Phosphoenolpyruvate + CDP => Pyruvate + CTP | cytosol | 2.7.1.40 | QQR11745_1 | -
CTP:D-fructose-6-phosphate 1-phosphotransferase | CTP + D-fructose-6-phosphate => H+ + CDP + D-fructose-1,6-bisphosphate | cytosol | 2.7.1.11 | QQR11744_1 | -
D-fructose-1,6-bisphosphate D-glyceraldehyde-3-phosphate-lyase (glycerone-phosphate-forming) | D-fructose-1,6-bisphosphate <=> Glycerone-phosphate + Glyceraldehyde3-phosphate | cytosol | 4.1.2.13, 4.1.2.7 | QQR11901_1 | -
D-glyceraldehyde-3-phosphate aldose-ketose-isomerase | Glyceraldehyde3-phosphate <=> Glycerone-phosphate | cytosol | 5.3.1.1 | QQR12478_1 | -
Sedoheptulose 1,7-bisphosphate D-glyceraldehyde-3-phosphate-lyase | Sedoheptulose 1,7-bisphosphate <=> Glycerone-phosphate + D-Erythrose4-phosphate | cytosol | 4.1.2.13, 4.1.2.7 | QQR11901_1 | -
D-Fructose 1-phosphate D-glyceraldehyde-3-phosphate-lyase | D-fructose-1-phosphate <=> Glycerone-phosphate + D-Glyceraldehyde | cytosol | 4.1.2.13, 4.1.2.7 | QQR11901_1 | -
beta-D-fructose-1,6-bisphosphate D-glyceraldehyde-3-phosphate-lyase (glycerone-phosphate-forming) | 1,6-di-O-phosphonato-beta-D-fructofuranose <=> Glycerone-phosphate + Glyceraldehyde3-phosphate | cytosol | 4.1.2.13, 4.1.2.7 | QQR11901_1 | -
D-glyceraldehyde 3-phosphate:NADP+ oxidoreductase | H2O + NADP + Glyceraldehyde3-phosphate => 2 H+ + NADPH + 3-Phosphoglycerate | cytosol | 1.2.1.9 | QQR11082_1 or QQR12626_1 | -
ATP:3-phospho-D-glycerate 1-phosphotransferase | ATP + 3-Phosphoglycerate <=> ADP + 1,3-Bisphospho-D-glycerate | cytosol | 2.7.2.3 | QQR12479_1 | -
D-Glyceraldehyde-3-phosphate:NAD+ oxidoreductase(phosphorylating) | Phosphate + NAD + Glyceraldehyde3-phosphate <=> H+ + NADH + 1,3-Bisphospho-D-glycerate | cytosol | 1.2.1.12 | QQR12153_1 or QQR12480_1 | -
2-Phospho-D-glycerate 2,3-phosphomutase | 2-Phospho-D-glycerate <=> 3-Phosphoglycerate | cytosol | 5.4.2.11, 3.1.3.13 | QQR11028_1 | -
CTP:Sedoheptulose 7-phosphate 1-phosphotransferase | CTP + Sedoheptulose7-phosphate => H+ + CDP + Sedoheptulose 1,7-bisphosphate | cytosol | 2.7.1.11 | QQR11744_1 | -
CTP:D-Tagatose 6-phosphate 1-phosphotransferase | CTP + D-Tagatose 6-phosphate => H+ + CDP + D-Tagatose 1,6-biphosphate | cytosol | 2.7.1.11 | QQR11744_1 | -
CTP:D-fructose-6-phosphate 1-phosphotransferase | CTP + 6-O-phosphonato-beta-D-fructofuranose => H+ + CDP + 1,6-di-O-phosphonato-beta-D-fructofuranose | cytosol | 2.7.1.11 | QQR11744_1 | -
UTP:pyruvate 2-O-phosphotransferase | H+ + UDP + Phosphoenolpyruvate => Pyruvate + UTP | cytosol | 2.7.1.40 | QQR11745_1 | -
UTP:D-fructose-6-phosphate 1-phosphotransferase | UTP + D-fructose-6-phosphate => H+ + UDP + D-fructose-1,6-bisphosphate | cytosol | 2.7.1.11 | QQR11744_1 | -
UTP:Sedoheptulose 7-phosphate 1-phosphotransferase | UTP + Sedoheptulose7-phosphate => H+ + UDP + Sedoheptulose 1,7-bisphosphate | cytosol | 2.7.1.11 | QQR11744_1 | -
UTP:D-Tagatose 6-phosphate 1-phosphotransferase | UTP + D-Tagatose 6-phosphate => H+ + UDP + D-Tagatose 1,6-biphosphate | cytosol | 2.7.1.11 | QQR11744_1 | -
UTP:D-fructose-6-phosphate 1-phosphotransferase | UTP + 6-O-phosphonato-beta-D-fructofuranose => H+ + UDP + 1,6-di-O-phosphonato-beta-D-fructofuranose | cytosol | 2.7.1.11 | QQR11744_1 | -
ITP:pyruvate 2-O-phosphotransferase | H+ + Phosphoenolpyruvate + IDP => Pyruvate + ITP | cytosol | 2.7.1.40 | QQR11745_1 | -
ITP:D-fructose-6-phosphate 1-phosphotransferase | ITP + D-fructose-6-phosphate => H+ + IDP + D-fructose-1,6-bisphosphate | cytosol | 2.7.1.11 | QQR11744_1 | -
ITP:Sedoheptulose 7-phosphate 1-phosphotransferase | ITP + Sedoheptulose7-phosphate => H+ + IDP + Sedoheptulose 1,7-bisphosphate | cytosol | 2.7.1.11 | QQR11744_1 | -
ITP:D-Tagatose 6-phosphate 1-phosphotransferase | ITP + D-Tagatose 6-phosphate => H+ + IDP + D-Tagatose 1,6-biphosphate | cytosol | 2.7.1.11 | QQR11744_1 | -
ITP:D-fructose-6-phosphate 1-phosphotransferase | ITP + 6-O-phosphonato-beta-D-fructofuranose => H+ + IDP + 1,6-di-O-phosphonato-beta-D-fructofuranose | cytosol | 2.7.1.11 | QQR11744_1 | -
dATP:pyruvate 2-O-phosphotransferase | H+ + Phosphoenolpyruvate + dADP => Pyruvate + dATP | cytosol | 2.7.1.40 | QQR11745_1 | -
dGTP:pyruvate 2-O-phosphotransferase | H+ + Phosphoenolpyruvate + dGDP => Pyruvate + dGTP | cytosol | 2.7.1.40 | QQR11745_1 | -
NTP:pyruvate O2-phosphotransferase | H+ + Phosphoenolpyruvate + NDP => Pyruvate + NTP | cytosol | 2.7.1.40 | QQR11745_1 | -
ATP:D-fructose-6-phosphate 1-phosphotransferase | ATP + D-fructose-6-phosphate => H+ + ADP + D-fructose-1,6-bisphosphate | cytosol | 2.7.1.11 | QQR11744_1 | -
diphosphate:D-fructose-6-phosphate 1-phosphotransferase | PPi + D-fructose-6-phosphate => Phosphate + H+ + D-fructose-1,6-bisphosphate | cytosol | 2.7.1.90 | QQR11744_1 | -
ATP:Sedoheptulose 7-phosphate 1-phosphotransferase | ATP + Sedoheptulose7-phosphate => H+ + ADP + Sedoheptulose 1,7-bisphosphate | cytosol | 2.7.1.11 | QQR11744_1 | -
ATP:D-tagatose-6-phosphate 1-phosphotransferase | ATP + D-Tagatose 6-phosphate => H+ + ADP + D-Tagatose 1,6-biphosphate | cytosol | 2.7.1.11 | QQR11396_1 or QQR11467_1 or QQR11744_1 or QQR12408_1 | -
3-Phospho-D-erythronate hydro-lyase | 3-Phospho-D-erythronate <=> H2O + Phosphoenol-4-deoxy-3-tetrulosonate | cytosol | 4.2.1.11 | QQR12477_1 | -
diphosphate:beta-D-fructose-6-phosphate 1-phosphotransferase | PPi + 6-O-phosphonato-beta-D-fructofuranose => Phosphate + H+ + 1,6-di-O-phosphonato-beta-D-fructofuranose | cytosol | 2.7.1.90 | QQR11744_1 | -
ATP:D-fructose-6-phosphate 1-phosphotransferase | ATP + 6-O-phosphonato-beta-D-fructofuranose => H+ + ADP + 1,6-di-O-phosphonato-beta-D-fructofuranose | cytosol | 2.7.1.11 | QQR11744_1 | -

Genes: QQR11745_1, QQR12477_1, QQR11744_1, QQR12478_1, QQR11082_1, QQR12626_1, QQR12153_1, QQR12480_1, QQR11901_1, QQR12479_1, QQR11028_1, QQR11396_1, QQR11467_1, QQR12408_1

Subsystem: glycolysis IV (plant cytosol)